Pathway: Monobactam biosynthesis - Sphingomonas sp. NBWT7
KEGG pathway spnw00261
Organism: Sphingomonas sp. NBWT7
Genes are placed on KEGG's reference pathway by orthology. The organism may not use every step.
Only part of this genome's gene assignments is listed here.
Class: Metabolism > Biosynthesis of other secondary metabolites

Reactions:
Sulfate => Adenylyl sulfate. ATP + Sulfate <=> Diphosphate + Adenylyl sulfate (R00529, EC 2.7.7.4). Catalysed by bifunctional enzyme CysN/CysC: cysN (F1C10_12065); sulfate adenylyltransferase subunit 2: cysD (F1C10_12060).
